One carbon pool by folate in Chlamydia trachomatis D/SotonD1
Subsystem of Path2Models BMID000000142166, a genome-scale metabolic model of Chlamydia trachomatis D/SotonD1. It holds 21 reactions and 8 genes.
The model assigns no subsystems; reactions are grouped by the KEGG pathway of their KEGG reaction, so a group may be only a fragment of its pathway. Arrows are two-way because the pipeline did not curate directions.

- (6R)-5,10-methylenetetrahydrofolate + H2O + glycine <=> L-serine + (6S)-5,6,7,8-tetrahydrofolate in the intracellular. 5,10-Methylenetetrahydrofolate:glycine hydroxymethyltransferase (EC 2.1.2.1), encoded by SOTOND1_00458 or MetaCyc_GJU4_458_MONOMER. KEGG R00945.
- H(+) + NADH(2-) + dihydrofolate(2-) <=> (6S)-5,6,7,8-tetrahydrofolate + NAD(+) in the intracellular. 5,6,7,8-tetrahydrofolate:NAD+ oxidoreductase (EC 1.5.1.3), encoded by SOTOND1_00650. KEGG R00936.
- H(+) + NADH(2-) + folate <=> dihydrofolate(2-) + NAD(+) in the intracellular. dihydrofolate:NAD+ oxidoreductase (EC 1.5.1.3), encoded by SOTOND1_00650. KEGG R02235.
- H(+) + dihydrofolate(2-) + NADPH <=> NADP(+) + (6S)-5,6,7,8-tetrahydrofolate in the intracellular. 5,6,7,8-tetrahydrofolate:NADP+ oxidoreductase (EC 1.5.1.3), encoded by SOTOND1_00650 or MetaCyc_GJU4_645_MONOMER. KEGG R00939.
- H(+) + NADPH + folate <=> dihydrofolate(2-) + NADP(+) in the intracellular. dihydrofolate:NADP+ oxidoreductase (EC 1.5.1.3), encoded by SOTOND1_00650. KEGG R02236.
- (6R)-5,10-methylenetetrahydrofolate + dUMP <=> dTMP + dihydrofolate(2-) in the intracellular. 5,10-Methylenetetrahydrofolate:dUMP C-methyltransferase (EC 2.1.1.45), encoded by MetaCyc_GJU4_645_MONOMER. KEGG R02101.
- (6R)-5,10-methylenetetrahydrofolate + NADP(+) <=> (6R)-5,10-methenyltetrahydrofolate + NADPH in the intracellular. 5,10-methylenetetrahydrofolate:NADP+ oxidoreductase (EC 1.5.1.5), encoded by SOTOND1_00082 or MetaCyc_GJU4_82_MONOMER. KEGG R01220.
- H2O + (6R)-5,10-methenyltetrahydrofolate <=> H(+) + 10-formyltetrahydrofolate(2-) in the intracellular. 5,10-Methenyltetrahydrofolate 5-hydrolase (decyclizing) (EC 3.5.4.9, 6.3.4.3), encoded by SOTOND1_00082 or MetaCyc_GJU4_82_MONOMER. KEGG R01655.
- (6S)-5,6,7,8-tetrahydrofolate + N-formylmethionyl-tRNA(fMet) <=> 10-formyltetrahydrofolate(2-) + Met-tRNA(Met) in the intracellular. 10-Formyltetrahydrofolate:L-methionyl-tRNA N-formyltransferase (EC 2.1.2.9), encoded by SOTOND1_00564. KEGG R03940.
- H2O + 10-formyltetrahydrofolate(2-) <=> H(+) + formate + (6S)-5,6,7,8-tetrahydrofolate in the intracellular. 10-Formyltetrahydrofolate amidohydrolase (EC 3.5.1.10), no gene assigned. KEGG R00944.
- ATP + formate + (6S)-5,6,7,8-tetrahydrofolate <=> 10-formyltetrahydrofolate(2-) + ADP + phosphate in the intracellular. Formate:tetrahydrofolate ligase (ADP-forming) (EC 3.5.4.9, 6.3.4.3), no gene assigned. KEGG R00943.
- 2 H(+) + 2 NADH(2-) + folate <=> (6S)-5,6,7,8-tetrahydrofolate + 2 NAD(+) in the intracellular. 5,6,7,8-tetrahydrofolate:NAD+ oxidoreductase (EC 1.5.1.3), encoded by SOTOND1_00650. KEGG R00937.
- (6R)-5,10-methylenetetrahydrofolate + NAD(+) <=> NADH(2-) + (6R)-5,10-methenyltetrahydrofolate in the intracellular. 5,10-methylenetetrahydrofolate:NAD+ oxidoreductase (EC 1.5.1.15, 1.5.1.5), encoded by SOTOND1_00082 or MetaCyc_GJU4_82_MONOMER. KEGG R01218.
- H(+) + ATP + 5-Formyltetrahydrofolate <=> H(+) + (6R)-5,10-methenyltetrahydrofolate + ADP + phosphate in the intracellular. 5-Formyltetrahydrofolate cyclo-ligase (ADP-forming) (EC 6.3.3.2), encoded by SOTOND1_00689. KEGG R02301.
- H(+) + NADH(2-) + (6R)-5,10-methylenetetrahydrofolate <=> 5-methyltetrahydrofolate(2-) + NAD(+) in the intracellular. 5-methyltetrahydrofolate:NAD+ oxidoreductase (EC 1.5.1.20), no gene assigned. KEGG R07168.
- H(+) + 5-methyltetrahydrofolate(2-) + dimethyl sulfide <=> trimethylsulfonium + (6S)-5,6,7,8-tetrahydrofolate in the intracellular. Trimethylsulfonium:tetrahydrofolate N-methyltransferase (EC 2.1.1.19), no gene assigned. KEGG R02573.
- 2 H(+) + 2 NADPH + folate <=> 2 NADP(+) + (6S)-5,6,7,8-tetrahydrofolate in the intracellular. 5,6,7,8-tetrahydrofolate:NADP+ oxidoreductase (EC 1.5.1.3), encoded by SOTOND1_00650. KEGG R00940.
- D-alanine zwitterion + (6R)-5,10-methylenetetrahydrofolate + H2O <=> 2-methylserine zwitterion + (6S)-5,6,7,8-tetrahydrofolate in the intracellular. 5,10-Methylenetetrahydrofolate:D-alanine 2-hydroxymethyltransferase (EC 2.1.2.7), encoded by SOTOND1_00458. KEGG R01225.
- NH4(+) + dihydrolipoylprotein + (6R)-5,10-methylenetetrahydrofolate <=> (6S)-5,6,7,8-tetrahydrofolate + S(8)-aminomethyldihydrolipoylprotein in the intracellular. S-aminomethyldihydrolipoylprotein:(6S)-tetrahydrofolate aminomethyltransferase (ammonia-forming) (EC 2.1.2.10), encoded by SOTOND1_00458. KEGG R04125.
- L-methionine zwitterion + (6S)-5,6,7,8-tetrahydrofolate <=> homocysteine zwitterion + 5-methyltetrahydrofolate(2-) in the intracellular. 5-Methyltetrahydrofolate:L-homocysteine S-methyltransferase (EC 2.1.1.13, 2.1.1.14), no gene assigned. KEGG R00946.
- 2 H(+) + 2 reduced ferredoxin + (6R)-5,10-methylenetetrahydrofolate <=> 2 oxidized ferredoxin + 5-methyltetrahydrofolate(2-) in the intracellular. 5-methyltetrahydrofolate:ferredoxin oxidoreductase (EC 1.5.7.1), no gene assigned. KEGG R01217.

Genes: SOTOND1_00458, MetaCyc_GJU4_458_MONOMER, SOTOND1_00650, MetaCyc_GJU4_645_MONOMER, SOTOND1_00082, MetaCyc_GJU4_82_MONOMER, SOTOND1_00689, SOTOND1_00564